PWY-8184 in an organism or community that the file does not name
Subsystem of Cecum.out.p_ctg.gfa.seq.fa.len.circular.fa.152 (ParkinsonLab/ChickenGIT_modeling), a genome-scale metabolic model of an organism or community that the file does not name. It holds 3 reactions and 1 gene.

reaction | equation | compartment | EC | gene rule | PMID
L-Leucine:2-oxoglutarate aminotransferase | 2-Oxoglutarate + L-Leucine <-> L-Glutamate + 4MOP | cytosol | 2.6.1.42 | Cecum_out_p_ctg_gfa_seq_fa_len_circular__747393_748379 | -
L-Valine:2-oxoglutarate aminotransferase | 2-Oxoglutarate + L-Valine <-> L-Glutamate + 3-Methyl-2-oxobutanoate | cytosol | 2.6.1.42 | Cecum_out_p_ctg_gfa_seq_fa_len_circular__747393_748379 | -
L-Isoleucine:2-oxoglutarate aminotransferase | 2-Oxoglutarate + L-Isoleucine <-> L-Glutamate + 3MOP | cytosol | 2.6.1.42 | Cecum_out_p_ctg_gfa_seq_fa_len_circular__747393_748379 | -